Metabolic pathways - Deinococcus aetherius (part 1 of 7)
KEGG pathway dah01100
Organism: Deinococcus aetherius (Prokaryotes > Bacteria > Deinococcota > Deinococcus)
Genes are placed on KEGG's reference pathway by orthology. The organism may not use every step.
Only part of this genome's gene assignments is listed here.
Class: Pathway map

## Fatty acid biosynthesis, elongation (module M00083, complete in this genome)
1. Acetyl-[acyl-carrier protein] + Malonyl-[acyl-carrier protein] <=> Acetoacetyl-[acp]. Acetyl-[acyl-carrier protein] + Malonyl-[acyl-carrier protein] <=> Acetoacetyl-[acp] + CO2 + Acyl-carrier protein (R04355, EC 2.3.1.179). Catalysed by 3-oxoacyl-[acyl-carrier-protein] synthase II: DAETH_28440.
2. Acetoacetyl-[acp] <=> (3R)-3-Hydroxybutanoyl-[acyl-carrier protein]. (3R)-3-Hydroxybutanoyl-[acyl-carrier protein] + NADP+ <=> Acetoacetyl-[acp] + NADPH + H+ (R04533, EC 1.1.1.100). Catalysed by 3-oxoacyl-[acyl-carrier protein] reductase: DAETH_23970, DAETH_28460, DAETH_30950, DAETH_39820, DAETH_39920, fabG1 (DAETH_40130), DAETH_40940, DAETH_42960.
3. (3R)-3-Hydroxybutanoyl-[acyl-carrier protein] <=> But-2-enoyl-[acyl-carrier protein]. (3R)-3-Hydroxybutanoyl-[acyl-carrier protein] <=> But-2-enoyl-[acyl-carrier protein] + H2O (R04428, EC 4.2.1.59). Catalysed by 3-hydroxyacyl-[acyl-carrier-protein] dehydratase: fabZ (DAETH_14270).
4. But-2-enoyl-[acyl-carrier protein] <=> Butyryl-[acp]. Butyryl-[acp] + NAD+ <=> But-2-enoyl-[acyl-carrier protein] + NADH + H+ (R04429, EC 1.3.1.9). Catalysed by enoyl-[acyl-carrier protein] reductase I: DAETH_01800. Alternatively: Butyryl-[acp] + NADP+ <=> But-2-enoyl-[acyl-carrier protein] + NADPH + H+ (R04430, EC 1.3.1.10). Catalysed by enoyl-[acyl-carrier protein] reductase I: DAETH_01800.
5. Butyryl-[acp] + Malonyl-[acyl-carrier protein] <=> 3-Oxohexanoyl-[acp]. Butyryl-[acp] + Malonyl-[acyl-carrier protein] <=> 3-Oxohexanoyl-[acp] + CO2 + Acyl-carrier protein (R04952, EC 2.3.1.179). Catalysed by 3-oxoacyl-[acyl-carrier-protein] synthase II: DAETH_28440.
6. 3-Oxohexanoyl-[acp] <=> (3R)-3-Hydroxyhexanoyl-[acyl-carrier protein]. (3R)-3-Hydroxyhexanoyl-[acyl-carrier protein] + NADP+ <=> 3-Oxohexanoyl-[acp] + NADPH + H+ (R04953, EC 1.1.1.100). Catalysed by 3-oxoacyl-[acyl-carrier protein] reductase: DAETH_23970, DAETH_28460, DAETH_30950, DAETH_39820, DAETH_39920, fabG1, DAETH_40940, DAETH_42960.
7. (3R)-3-Hydroxyhexanoyl-[acyl-carrier protein] <=> trans-Hex-2-enoyl-[acp]. (3R)-3-Hydroxyhexanoyl-[acyl-carrier protein] <=> trans-Hex-2-enoyl-[acp] + H2O (R04954, EC 4.2.1.59). Catalysed by 3-hydroxyacyl-[acyl-carrier-protein] dehydratase: fabZ.
8. trans-Hex-2-enoyl-[acp] <=> Hexanoyl-[acp]. Hexanoyl-[acp] + NAD+ <=> trans-Hex-2-enoyl-[acp] + NADH + H+ (R04955, EC 1.3.1.9). Catalysed by enoyl-[acyl-carrier protein] reductase I: DAETH_01800. Alternatively: Hexanoyl-[acp] + NADP+ <=> trans-Hex-2-enoyl-[acp] + NADPH + H+ (R04956, EC 1.3.1.10). Catalysed by enoyl-[acyl-carrier protein] reductase I: DAETH_01800.
9. Hexanoyl-[acp] + Malonyl-[acyl-carrier protein] <=> 3-Oxooctanoyl-[acp]. Hexanoyl-[acp] + Malonyl-[acyl-carrier protein] <=> 3-Oxooctanoyl-[acp] + CO2 + Acyl-carrier protein (R04957, EC 2.3.1.179). Catalysed by 3-oxoacyl-[acyl-carrier-protein] synthase II: DAETH_28440.
10. 3-Oxooctanoyl-[acp] <=> (3R)-3-Hydroxyoctanoyl-[acyl-carrier protein]. (3R)-3-Hydroxyoctanoyl-[acyl-carrier protein] + NADP+ <=> 3-Oxooctanoyl-[acp] + NADPH + H+ (R04536, EC 1.1.1.100). Catalysed by 3-oxoacyl-[acyl-carrier protein] reductase: DAETH_23970, DAETH_28460, DAETH_30950, DAETH_39820, DAETH_39920, fabG1, DAETH_40940, DAETH_42960.
11. (3R)-3-Hydroxyoctanoyl-[acyl-carrier protein] <=> trans-Oct-2-enoyl-[acp]. (3R)-3-Hydroxyoctanoyl-[acyl-carrier protein] <=> trans-Oct-2-enoyl-[acp] + H2O (R04537, EC 4.2.1.59). Catalysed by 3-hydroxyacyl-[acyl-carrier-protein] dehydratase: fabZ.
12. trans-Oct-2-enoyl-[acp] <=> Octanoyl-[acp]. Octanoyl-[acp] + NAD+ <=> trans-Oct-2-enoyl-[acp] + NADH + H+ (R04958, EC 1.3.1.9). Catalysed by enoyl-[acyl-carrier protein] reductase I: DAETH_01800. Alternatively: Octanoyl-[acp] + NADP+ <=> trans-Oct-2-enoyl-[acp] + NADPH + H+ (R04959, EC 1.3.1.10). Catalysed by enoyl-[acyl-carrier protein] reductase I: DAETH_01800.
13. Octanoyl-[acp] + Malonyl-[acyl-carrier protein] <=> 3-Oxodecanoyl-[acp]. Octanoyl-[acp] + Malonyl-[acyl-carrier protein] <=> 3-Oxodecanoyl-[acp] + CO2 + Acyl-carrier protein (R04960, EC 2.3.1.179). Catalysed by 3-oxoacyl-[acyl-carrier-protein] synthase II: DAETH_28440.
14. 3-Oxodecanoyl-[acp] <=> (3R)-3-Hydroxydecanoyl-[acyl-carrier protein]. (3R)-3-Hydroxydecanoyl-[acyl-carrier protein] + NADP+ <=> 3-Oxodecanoyl-[acp] + NADPH (R04534, EC 1.1.1.100). Catalysed by 3-oxoacyl-[acyl-carrier protein] reductase: DAETH_23970, DAETH_28460, DAETH_30950, DAETH_39820, DAETH_39920, fabG1, DAETH_40940, DAETH_42960.
15. (3R)-3-Hydroxydecanoyl-[acyl-carrier protein] <=> trans-Dec-2-enoyl-[acp]. (3R)-3-Hydroxydecanoyl-[acyl-carrier protein] <=> trans-Dec-2-enoyl-[acp] + H2O (R04535, EC 4.2.1.59). Catalysed by 3-hydroxyacyl-[acyl-carrier-protein] dehydratase: fabZ.
16. trans-Dec-2-enoyl-[acp] <=> Decanoyl-[acp]. Decanoyl-[acp] + NAD+ <=> trans-Dec-2-enoyl-[acp] + NADH + H+ (R04961, EC 1.3.1.9). Catalysed by enoyl-[acyl-carrier protein] reductase I: DAETH_01800. Alternatively: Decanoyl-[acp] + NADP+ <=> trans-Dec-2-enoyl-[acp] + NADPH + H+ (R04962, EC 1.3.1.10). Catalysed by enoyl-[acyl-carrier protein] reductase I: DAETH_01800.
17. Decanoyl-[acp] + Malonyl-[acyl-carrier protein] <=> 3-Oxododecanoyl-[acp]. Decanoyl-[acp] + Malonyl-[acyl-carrier protein] <=> 3-Oxododecanoyl-[acp] + CO2 + Acyl-carrier protein (R04963, EC 2.3.1.179). Catalysed by 3-oxoacyl-[acyl-carrier-protein] synthase II: DAETH_28440.
18. 3-Oxododecanoyl-[acp] <=> (3R)-3-Hydroxydodecanoyl-[acyl-carrier protein]. (3R)-3-Hydroxydodecanoyl-[acyl-carrier protein] + NADP+ <=> 3-Oxododecanoyl-[acp] + NADPH + H+ (R04964, EC 1.1.1.100). Catalysed by 3-oxoacyl-[acyl-carrier protein] reductase: DAETH_23970, DAETH_28460, DAETH_30950, DAETH_39820, DAETH_39920, fabG1, DAETH_40940, DAETH_42960.
19. (3R)-3-Hydroxydodecanoyl-[acyl-carrier protein] <=> trans-Dodec-2-enoyl-[acp]. (3R)-3-Hydroxydodecanoyl-[acyl-carrier protein] <=> trans-Dodec-2-enoyl-[acp] + H2O (R04965, EC 4.2.1.59). Catalysed by 3-hydroxyacyl-[acyl-carrier-protein] dehydratase: fabZ.
20. trans-Dodec-2-enoyl-[acp] <=> Dodecanoyl-[acyl-carrier protein]. Dodecanoyl-[acyl-carrier protein] + NAD+ <=> trans-Dodec-2-enoyl-[acp] + NADH + H+ (R04724, EC 1.3.1.9). Catalysed by enoyl-[acyl-carrier protein] reductase I: DAETH_01800. Alternatively: Dodecanoyl-[acyl-carrier protein] + NADP+ <=> trans-Dodec-2-enoyl-[acp] + NADPH + H+ (R04725, EC 1.3.1.10). Catalysed by enoyl-[acyl-carrier protein] reductase I: DAETH_01800.
21. Dodecanoyl-[acyl-carrier protein] + Malonyl-[acyl-carrier protein] <=> 3-Oxotetradecanoyl-[acp]. Dodecanoyl-[acyl-carrier protein] + Malonyl-[acyl-carrier protein] <=> 3-Oxotetradecanoyl-[acp] + CO2 + Acyl-carrier protein (R04726, EC 2.3.1.179). Catalysed by 3-oxoacyl-[acyl-carrier-protein] synthase II: DAETH_28440.
22. 3-Oxotetradecanoyl-[acp] <=> (3R)-3-Hydroxytetradecanoyl-[acyl-carrier protein]. (3R)-3-Hydroxytetradecanoyl-[acyl-carrier protein] + NADP+ <=> 3-Oxotetradecanoyl-[acp] + NADPH + H+ (R04566, EC 1.1.1.100). Catalysed by 3-oxoacyl-[acyl-carrier protein] reductase: DAETH_23970, DAETH_28460, DAETH_30950, DAETH_39820, DAETH_39920, fabG1, DAETH_40940, DAETH_42960.
23. (3R)-3-Hydroxytetradecanoyl-[acyl-carrier protein] <=> trans-Tetradec-2-enoyl-[acp]. (3R)-3-Hydroxytetradecanoyl-[acyl-carrier protein] <=> trans-Tetradec-2-enoyl-[acp] + H2O (R04568, EC 4.2.1.59). Catalysed by 3-hydroxyacyl-[acyl-carrier-protein] dehydratase: fabZ.
24. trans-Tetradec-2-enoyl-[acp] <=> Tetradecanoyl-[acp]. Tetradecanoyl-[acp] + NAD+ <=> trans-Tetradec-2-enoyl-[acp] + NADH + H+ (R04966, EC 1.3.1.9). Catalysed by enoyl-[acyl-carrier protein] reductase I: DAETH_01800. Alternatively: Tetradecanoyl-[acp] + NADP+ <=> trans-Tetradec-2-enoyl-[acp] + NADPH + H+ (R04967, EC 1.3.1.10). Catalysed by enoyl-[acyl-carrier protein] reductase I: DAETH_01800.
25. Tetradecanoyl-[acp] + Malonyl-[acyl-carrier protein] <=> 3-Oxohexadecanoyl-[acp]. Tetradecanoyl-[acp] + Malonyl-[acyl-carrier protein] <=> 3-Oxohexadecanoyl-[acp] + CO2 + Acyl-carrier protein (R04968, EC 2.3.1.179). Catalysed by 3-oxoacyl-[acyl-carrier-protein] synthase II: DAETH_28440.
26. 3-Oxohexadecanoyl-[acp] <=> (3R)-3-Hydroxypalmitoyl-[acyl-carrier protein]. (3R)-3-Hydroxypalmitoyl-[acyl-carrier protein] + NADP+ <=> 3-Oxohexadecanoyl-[acp] + NADPH + H+ (R04543, EC 1.1.1.100). Catalysed by 3-oxoacyl-[acyl-carrier protein] reductase: DAETH_23970, DAETH_28460, DAETH_30950, DAETH_39820, DAETH_39920, fabG1, DAETH_40940, DAETH_42960.
27. (3R)-3-Hydroxypalmitoyl-[acyl-carrier protein] <=> trans-Hexadec-2-enoyl-[acp]. (3R)-3-Hydroxypalmitoyl-[acyl-carrier protein] <=> trans-Hexadec-2-enoyl-[acp] + H2O (R04544, EC 4.2.1.59). Catalysed by 3-hydroxyacyl-[acyl-carrier-protein] dehydratase: fabZ.
28. trans-Hexadec-2-enoyl-[acp] <=> Hexadecanoyl-[acp]. Hexadecanoyl-[acp] + NAD+ <=> trans-Hexadec-2-enoyl-[acp] + NADH + H+ (R04969, EC 1.3.1.9). Catalysed by enoyl-[acyl-carrier protein] reductase I: DAETH_01800. Alternatively: Hexadecanoyl-[acp] + NADP+ <=> trans-Hexadec-2-enoyl-[acp] + NADPH + H+ (R04970, EC 1.3.1.10). Catalysed by enoyl-[acyl-carrier protein] reductase I: DAETH_01800.

## Pentose phosphate pathway (Pentose phosphate cycle) (module M00004, complete in this genome)
1. beta-D-Glucose 6-phosphate <=> D-Glucono-1,5-lactone 6-phosphate. beta-D-Glucose 6-phosphate + NADP+ <=> D-Glucono-1,5-lactone 6-phosphate + NADPH + H+ (R02736, EC 1.1.1.363, 1.1.1.49). Catalysed by glucose-6-phosphate 1-dehydrogenase: zwf (DAETH_24110). Alternatively: beta-D-Glucose 6-phosphate + NAD+ <=> D-Glucono-1,5-lactone 6-phosphate + NADH + H+ (R10907, EC 1.1.1.363). Catalysed by glucose-6-phosphate 1-dehydrogenase: zwf.
2. D-Glucono-1,5-lactone 6-phosphate <=> 6-Phospho-D-gluconate. D-Glucono-1,5-lactone 6-phosphate + H2O <=> 6-Phospho-D-gluconate (R02035, EC 3.1.1.31). Catalysed by 6-phosphogluconolactonase: pgl (DAETH_24130).
3. 6-Phospho-D-gluconate <=> D-Ribulose 5-phosphate. 6-Phospho-D-gluconate + NADP+ <=> D-Ribulose 5-phosphate + CO2 + NADPH + H+ (R01528, EC 1.1.1.44). Catalysed by 6-phosphogluconate dehydrogenase: DAETH_24100. Alternatively: 6-Phospho-D-gluconate + NAD+ <=> D-Ribulose 5-phosphate + CO2 + NADH + H+ (R10221, EC 1.1.1.343). Catalysed by 6-phosphogluconate dehydrogenase: DAETH_24100.
4. D-Ribulose 5-phosphate <=> D-Xylulose 5-phosphate (R01529, EC 5.1.3.1). Catalysed by ribulose-phosphate 3-epimerase: DAETH_22950.
5. From the product of step 3: D-Ribulose 5-phosphate <=> D-Ribose 5-phosphate. D-Ribose 5-phosphate <=> D-Ribulose 5-phosphate (R01056, EC 5.3.1.6). Catalysed by ribose 5-phosphate isomerase A: rpiA (DAETH_17320).
6. D-Ribose 5-phosphate + D-Xylulose 5-phosphate <=> Sedoheptulose 7-phosphate + D-Glyceraldehyde 3-phosphate. Sedoheptulose 7-phosphate + D-Glyceraldehyde 3-phosphate <=> D-Ribose 5-phosphate + D-Xylulose 5-phosphate (R01641, EC 2.2.1.1). Catalysed by transketolase: DAETH_00280.
7. Sedoheptulose 7-phosphate + D-Glyceraldehyde 3-phosphate <=> D-Erythrose 4-phosphate + D-Fructose 6-phosphate (R08575, EC 2.2.1.2). Catalysed by transaldolase: tal (DAETH_15990).
8. D-Erythrose 4-phosphate + D-Xylulose 5-phosphate <=> D-Fructose 6-phosphate + D-Glyceraldehyde 3-phosphate. D-Fructose 6-phosphate + D-Glyceraldehyde 3-phosphate <=> D-Erythrose 4-phosphate + D-Xylulose 5-phosphate (R01067, EC 2.2.1.1). Catalysed by transketolase: DAETH_00280.
9. D-Fructose 6-phosphate <=> alpha-D-Glucose 6-phosphate. alpha-D-Glucose 6-phosphate <=> D-Fructose 6-phosphate (R13199, EC 5.3.1.9). Catalysed by glucose-6-phosphate isomerase: pgi (DAETH_22170).
10. alpha-D-Glucose 6-phosphate <=> beta-D-Glucose 6-phosphate (R02739, EC 5.3.1.9). Catalysed by glucose-6-phosphate isomerase: pgi.

## Valine/isoleucine biosynthesis, pyruvate => valine / 2-oxobutanoate => isoleucine (module M00019, complete in this genome)
1. Pyruvate <=> (S)-2-Acetolactate. (S)-2-Acetolactate + CO2 <=> 2 Pyruvate (R00226, EC 2.2.1.6). Catalysed by acetolactate synthase I/II/III large subunit: DAETH_08110; acetolactate synthase I/III small subunit: ilvN (DAETH_08100).
2. (S)-2-Acetolactate <=> 3-Hydroxy-3-methyl-2-oxobutanoic acid (R05071, EC 1.1.1.86). Catalysed by ketol-acid reductoisomerase: ilvC (DAETH_08080).
3. 3-Hydroxy-3-methyl-2-oxobutanoic acid => (R)-2,3-Dihydroxy-3-methylbutanoate. (R)-2,3-Dihydroxy-3-methylbutanoate + NADP+ <=> 3-Hydroxy-3-methyl-2-oxobutanoic acid + NADPH + H+ (R04440, EC 1.1.1.86). Catalysed by ketol-acid reductoisomerase: ilvC.
* Alternative to steps 2-3: (S)-2-Acetolactate => (R)-2,3-Dihydroxy-3-methylbutanoate. (R)-2,3-Dihydroxy-3-methylbutanoate + NADP+ <=> (S)-2-Acetolactate + NADPH + H+ (R04439, EC 1.1.1.86). Catalysed by ketol-acid reductoisomerase: ilvC.
4. (R)-2,3-Dihydroxy-3-methylbutanoate <=> 3-Methyl-2-oxobutanoic acid. (R)-2,3-Dihydroxy-3-methylbutanoate <=> 3-Methyl-2-oxobutanoic acid + H2O (R04441, EC 4.2.1.9). Catalysed by dihydroxy-acid dehydratase: ilvD (DAETH_14360).
5. 3-Methyl-2-oxobutanoic acid <=> L-Valine. L-Valine + 2-Oxoglutarate <=> 3-Methyl-2-oxobutanoic acid + L-Glutamate (R01214, EC 2.6.1.42). Catalysed by branched-chain amino acid aminotransferase: DAETH_42000.
6. New starting compound: 2-Oxobutanoate <=> (S)-2-Aceto-2-hydroxybutanoate. Pyruvate + 2-Oxobutanoate <=> (S)-2-Aceto-2-hydroxybutanoate + CO2 (R08648, EC 2.2.1.6). Catalysed by acetolactate synthase I/II/III large subunit: DAETH_08110; acetolactate synthase I/III small subunit: ilvN.
7. (S)-2-Aceto-2-hydroxybutanoate <=> (R)-3-Hydroxy-3-methyl-2-oxopentanoate (R05069, EC 1.1.1.86). Catalysed by ketol-acid reductoisomerase: ilvC.
8. (R)-3-Hydroxy-3-methyl-2-oxopentanoate => (R)-2,3-Dihydroxy-3-methylpentanoate. (R)-2,3-Dihydroxy-3-methylpentanoate + NADP+ <=> (R)-3-Hydroxy-3-methyl-2-oxopentanoate + NADPH + H+ (R05068, EC 1.1.1.86). Catalysed by ketol-acid reductoisomerase: ilvC.
9. (R)-2,3-Dihydroxy-3-methylpentanoate <=> (S)-3-Methyl-2-oxopentanoic acid. (R)-2,3-Dihydroxy-3-methylpentanoate <=> (S)-3-Methyl-2-oxopentanoic acid + H2O (R05070, EC 4.2.1.9). Catalysed by dihydroxy-acid dehydratase: ilvD.
10. (S)-3-Methyl-2-oxopentanoic acid <=> L-Isoleucine. L-Isoleucine + 2-Oxoglutarate <=> (S)-3-Methyl-2-oxopentanoic acid + L-Glutamate (R02199, EC 2.6.1.42). Catalysed by branched-chain amino acid aminotransferase: DAETH_42000.

## De novo purine biosynthesis, PRPP + glutamine => IMP (module M00048, complete in this genome)
1. 5-Phospho-alpha-D-ribose 1-diphosphate + L-Glutamine <=> 5-Phosphoribosylamine. 5-Phosphoribosylamine + Diphosphate + L-Glutamate <=> L-Glutamine + 5-Phospho-alpha-D-ribose 1-diphosphate + H2O (R01072, EC 2.4.2.14). Catalysed by amidophosphoribosyltransferase: purF (DAETH_31330).
2. 5-Phosphoribosylamine <=> 5'-Phosphoribosylglycinamide. ATP + 5-Phosphoribosylamine + Glycine <=> ADP + Orthophosphate + 5'-Phosphoribosylglycinamide (R04144, EC 6.3.4.13). Catalysed by phosphoribosylamine---glycine ligase: purD (DAETH_12520).
3. 5'-Phosphoribosylglycinamide <=> 5'-Phosphoribosyl-N-formylglycinamide. 10-Formyltetrahydrofolate + 5'-Phosphoribosylglycinamide <=> Tetrahydrofolate + 5'-Phosphoribosyl-N-formylglycinamide (R04325, EC 2.1.2.2). Catalysed by phosphoribosylglycinamide formyltransferase 1: purN (DAETH_11540).
4. 5'-Phosphoribosyl-N-formylglycinamide <=> 2-(Formamido)-N1-(5'-phosphoribosyl)acetamidine. ATP + 5'-Phosphoribosyl-N-formylglycinamide + L-Glutamine + H2O <=> ADP + Orthophosphate + 2-(Formamido)-N1-(5'-phosphoribosyl)acetamidine + L-Glutamate (R04463, EC 6.3.5.3). Catalysed by phosphoribosylformylglycinamidine synthase subunit PurS: purS (DAETH_31240); phosphoribosylformylglycinamidine synthase subunit PurQ / glutaminase: purQ (DAETH_31260); phosphoribosylformylglycinamidine synthase subunit PurL: purL (DAETH_31310).
5. 2-(Formamido)-N1-(5'-phosphoribosyl)acetamidine <=> Aminoimidazole ribotide. ATP + 2-(Formamido)-N1-(5'-phosphoribosyl)acetamidine <=> ADP + Orthophosphate + Aminoimidazole ribotide (R04208, EC 6.3.3.1). Catalysed by phosphoribosylformylglycinamidine cyclo-ligase: purM (DAETH_25240).
6. Aminoimidazole ribotide <=> 5-Carboxyamino-1-(5-phospho-D-ribosyl)imidazole. ATP + Aminoimidazole ribotide + HCO3- <=> ADP + Orthophosphate + 5-Carboxyamino-1-(5-phospho-D-ribosyl)imidazole (R07404, EC 6.3.4.18). Catalysed by 5-(carboxyamino)imidazole ribonucleotide synthase: purK (DAETH_31060).
7. 5-Carboxyamino-1-(5-phospho-D-ribosyl)imidazole <=> 1-(5-Phospho-D-ribosyl)-5-amino-4-imidazolecarboxylate (R07405, EC 5.4.99.18). Catalysed by 5-(carboxyamino)imidazole ribonucleotide mutase: purE (DAETH_31070).
8. 1-(5-Phospho-D-ribosyl)-5-amino-4-imidazolecarboxylate <=> 1-(5'-Phosphoribosyl)-5-amino-4-(N-succinocarboxamide)-imidazole. ATP + 1-(5-Phospho-D-ribosyl)-5-amino-4-imidazolecarboxylate + L-Aspartate <=> ADP + Orthophosphate + 1-(5'-Phosphoribosyl)-5-amino-4-(N-succinocarboxamide)-imidazole (R04591, EC 6.3.2.6). Catalysed by phosphoribosylaminoimidazole-succinocarboxamide synthase: purC (DAETH_31230).
9. 1-(5'-Phosphoribosyl)-5-amino-4-(N-succinocarboxamide)-imidazole <=> 1-(5'-Phosphoribosyl)-5-amino-4-imidazolecarboxamide. 1-(5'-Phosphoribosyl)-5-amino-4-(N-succinocarboxamide)-imidazole <=> Fumarate + 1-(5'-Phosphoribosyl)-5-amino-4-imidazolecarboxamide (R04559, EC 4.3.2.2). Catalysed by adenylosuccinate lyase: purB (DAETH_14010).
10. 1-(5'-Phosphoribosyl)-5-amino-4-imidazolecarboxamide <=> 1-(5'-Phosphoribosyl)-5-formamido-4-imidazolecarboxamide. 10-Formyltetrahydrofolate + 1-(5'-Phosphoribosyl)-5-amino-4-imidazolecarboxamide <=> Tetrahydrofolate + 1-(5'-Phosphoribosyl)-5-formamido-4-imidazolecarboxamide (R04560, EC 2.1.2.3). Catalysed by phosphoribosylaminoimidazolecarboxamide formyltransferase / IMP cyclohydrolase: purH (DAETH_10960).
11. 1-(5'-Phosphoribosyl)-5-formamido-4-imidazolecarboxamide <=> IMP. IMP + H2O <=> 1-(5'-Phosphoribosyl)-5-formamido-4-imidazolecarboxamide (R01127, EC 3.5.4.10). Catalysed by phosphoribosylaminoimidazolecarboxamide formyltransferase / IMP cyclohydrolase: purH.

## Glycolysis (Embden-Meyerhof pathway), glucose => pyruvate (module M00001, complete in this genome)
1. alpha-D-Glucose <=> alpha-D-Glucose 6-phosphate. ATP + alpha-D-Glucose <=> ADP + alpha-D-Glucose 6-phosphate (R01786, EC 2.7.1.2). Catalysed by glucokinase: DAETH_06530. Alternatively: Polyphosphate + alpha-D-Glucose <=> Polyphosphate + alpha-D-Glucose 6-phosphate (R02189, EC 2.7.1.63). Catalysed by polyphosphate glucokinase: DAETH_23230.
2. alpha-D-Glucose 6-phosphate <=> D-Fructose 6-phosphate. Reaction R13199 (pgi), as in step 9 of module M00004.
3. D-Fructose 6-phosphate <=> D-Fructose 1,6-bisphosphate. ATP + D-Fructose 6-phosphate <=> ADP + D-Fructose 1,6-bisphosphate (R00756, EC 2.7.1.11). Catalysed by 6-phosphofructokinase 1: pfkA (DAETH_07140).
4. D-Fructose 1,6-bisphosphate <=> Glycerone phosphate + D-Glyceraldehyde 3-phosphate (R01068, EC 4.1.2.13). Catalysed by fructose-bisphosphate aldolase, class II: DAETH_27580.
5. Glycerone phosphate <=> D-Glyceraldehyde 3-phosphate. D-Glyceraldehyde 3-phosphate <=> Glycerone phosphate (R01015, EC 5.3.1.1). Catalysed by triosephosphate isomerase (TIM): tpiA (DAETH_15680).
6. D-Glyceraldehyde 3-phosphate <=> 3-Phospho-D-glyceroyl phosphate. D-Glyceraldehyde 3-phosphate + Orthophosphate + NAD+ <=> 3-Phospho-D-glyceroyl phosphate + NADH + H+ (R01061, EC 1.2.1.12). Catalysed by glyceraldehyde 3-phosphate dehydrogenase (phosphorylating): DAETH_15700.
7. 3-Phospho-D-glyceroyl phosphate <=> 3-Phospho-D-glycerate. ATP + 3-Phospho-D-glycerate <=> ADP + 3-Phospho-D-glyceroyl phosphate (R01512, EC 2.7.2.3). Catalysed by phosphoglycerate kinase: pgk (DAETH_15690).
8. 3-Phospho-D-glycerate <=> 2-Phospho-D-glycerate. 2-Phospho-D-glycerate <=> 3-Phospho-D-glycerate (R01518, EC 5.4.2.11, 5.4.2.12). Catalysed by 2,3-bisphosphoglycerate-dependent phosphoglycerate mutase: DAETH_29330; 2,3-bisphosphoglycerate-independent phosphoglycerate mutase: apgM (DAETH_03380).
9. 2-Phospho-D-glycerate <=> Phosphoenolpyruvate. 2-Phospho-D-glycerate <=> Phosphoenolpyruvate + H2O (R00658, EC 4.2.1.11). Catalysed by enolase 1/2/3: eno (DAETH_00030).
10. Phosphoenolpyruvate <=> Pyruvate. ATP + Pyruvate <=> ADP + Phosphoenolpyruvate (R00200, EC 2.7.1.40). Catalysed by pyruvate kinase: DAETH_00040.

## Histidine biosynthesis, PRPP => histidine (module M00026, complete in this genome)
1. 5-Phospho-alpha-D-ribose 1-diphosphate <=> 1-(5-Phospho-D-ribosyl)-ATP. 1-(5-Phospho-D-ribosyl)-ATP + Diphosphate <=> ATP + 5-Phospho-alpha-D-ribose 1-diphosphate (R01071, EC 2.4.2.17). Catalysed by ATP phosphoribosyltransferase: hisG (DAETH_19500); ATP phosphoribosyltransferase regulatory subunit: hisZ (DAETH_19490).
2. 1-(5-Phospho-D-ribosyl)-ATP <=> Phosphoribosyl-AMP. 1-(5-Phospho-D-ribosyl)-ATP + H2O <=> Phosphoribosyl-AMP + Diphosphate (R04035, EC 3.6.1.31). Catalysed by phosphoribosyl-AMP cyclohydrolase / phosphoribosyl-ATP pyrophosphohydrolase: hisI (DAETH_26680).
3. Phosphoribosyl-AMP <=> 5-(5-Phospho-D-ribosylaminoformimino)-1-(5-phosphoribosyl)-imidazole-4-carboxamide. Phosphoribosyl-AMP + H2O <=> 5-(5-Phospho-D-ribosylaminoformimino)-1-(5-phosphoribosyl)-imidazole-4-carboxamide (R04037, EC 3.5.4.19). Catalysed by phosphoribosyl-AMP cyclohydrolase / phosphoribosyl-ATP pyrophosphohydrolase: hisI.
4. 5-(5-Phospho-D-ribosylaminoformimino)-1-(5-phosphoribosyl)-imidazole-4-carboxamide <=> N-(5'-Phospho-D-1'-ribulosylformimino)-5-amino-1-(5''-phospho-D-ribosyl)-4-imidazolecarboxamide (R04640, EC 5.3.1.16). Catalysed by phosphoribosylformimino-5-aminoimidazole carboxamide ribotide isomerase: hisA (DAETH_05530).
5. N-(5'-Phospho-D-1'-ribulosylformimino)-5-amino-1-(5''-phospho-D-ribosyl)-4-imidazolecarboxamide <=> D-erythro-1-(Imidazol-4-yl)glycerol 3-phosphate. N-(5'-Phospho-D-1'-ribulosylformimino)-5-amino-1-(5''-phospho-D-ribosyl)-4-imidazolecarboxamide + L-Glutamine <=> D-erythro-1-(Imidazol-4-yl)glycerol 3-phosphate + 1-(5'-Phosphoribosyl)-5-amino-4-imidazolecarboxamide + L-Glutamate (R04558, EC 4.3.2.10). Catalysed by imidazole glycerol-phosphate synthase subunit HisF: hisF (DAETH_26670); imidazole glycerol-phosphate synthase subunit HisH: hisH (DAETH_17860).
6. D-erythro-1-(Imidazol-4-yl)glycerol 3-phosphate <=> 3-(Imidazol-4-yl)-2-oxopropyl phosphate. D-erythro-1-(Imidazol-4-yl)glycerol 3-phosphate <=> 3-(Imidazol-4-yl)-2-oxopropyl phosphate + H2O (R03457, EC 4.2.1.19). Catalysed by imidazoleglycerol-phosphate dehydratase: hisB (DAETH_17880).
7. 3-(Imidazol-4-yl)-2-oxopropyl phosphate <=> L-Histidinol phosphate. L-Histidinol phosphate + 2-Oxoglutarate <=> 3-(Imidazol-4-yl)-2-oxopropyl phosphate + L-Glutamate (R03243, EC 2.6.1.9). Catalysed by histidinol-phosphate aminotransferase: DAETH_00530, hisC (DAETH_30870).
8. L-Histidinol phosphate <=> L-Histidinol. L-Histidinol phosphate + H2O <=> L-Histidinol + Orthophosphate (R03013, EC 3.1.3.15). Catalysed by histidinol-phosphatase (PHP family): hisK_2 (DAETH_25160).
9. L-Histidinol <=> L-Histidinal. L-Histidinol + NAD+ <=> L-Histidinal + NADH + H+ (R03012, EC 1.1.1.23). Catalysed by histidinol dehydrogenase: hisD (DAETH_23130).
10. L-Histidinal <=> L-Histidine. L-Histidinal + H2O + NAD+ <=> L-Histidine + NADH + H+ (R01163, EC 1.1.1.23). Catalysed by histidinol dehydrogenase: hisD.

## Cobalamin biosynthesis, cobyrinate a,c-diamide => cobalamin (module M00122, complete in this genome)
1. Cob(II)yrinate a,c diamide <=> Adenosyl cobyrinate a,c diamide. 2 ATP + 2 Cob(II)yrinate a,c diamide + [Reduced NADPH---hemoprotein reductase] <=> 2 Triphosphate + 2 Adenosyl cobyrinate a,c diamide + [Oxidized NADPH---hemoprotein reductase] (R12184, EC 2.5.1.17). Catalysed by cob(I)alamin adenosyltransferase: DAETH_13930; cob(I)alamin adenosyltransferase: DAETH_00460.
2. Adenosyl cobyrinate a,c diamide <=> Adenosyl cobyrinate hexaamide. Adenosyl cobyrinate a,c diamide + 4 L-Glutamine + 4 ATP + 4 H2O <=> Adenosyl cobyrinate hexaamide + 4 L-Glutamate + 4 Orthophosphate + 4 ADP (R05225, EC 6.3.5.10). Catalysed by adenosylcobyric acid synthase: cobQ (DAETH_00540).
3. Adenosyl cobyrinate hexaamide <=> Adenosyl cobinamide. ATP + Adenosyl cobyrinate hexaamide + (R)-1-Aminopropan-2-ol <=> ADP + Orthophosphate + Adenosyl cobinamide (R07302, EC 6.3.1.10). Catalysed by adenosylcobinamide-phosphate synthase: cobD (DAETH_00520).
4. Adenosyl cobinamide <=> Adenosyl cobinamide phosphate. Adenosyl cobinamide + ATP <=> Adenosyl cobinamide phosphate + ADP (R05221, EC 2.7.1.156). Catalysed by adenosylcobinamide kinase / adenosylcobinamide-phosphate guanylyltransferase: DAETH_00550. Alternatively: Adenosyl cobinamide + GTP <=> Adenosyl cobinamide phosphate + GDP (R06558, EC 2.7.1.156). Catalysed by adenosylcobinamide kinase / adenosylcobinamide-phosphate guanylyltransferase: DAETH_00550.
* Alternative to steps 3-4: Adenosyl cobyrinate hexaamide <=> Adenosyl cobinamide phosphate. Adenosyl cobyrinate hexaamide + D-1-Aminopropan-2-ol O-phosphate + ATP <=> Adenosyl cobinamide phosphate + ADP + Orthophosphate (R06529, EC 6.3.1.10). Catalysed by adenosylcobinamide-phosphate synthase: cobD.
5. Adenosyl cobinamide phosphate <=> Adenosine-GDP-cobinamide. Adenosyl cobinamide phosphate + GTP <=> Adenosine-GDP-cobinamide + Diphosphate (R05222, EC 2.7.7.62). Catalysed by adenosylcobinamide kinase / adenosylcobinamide-phosphate guanylyltransferase: DAETH_00550.
6. New starting compound: Dimethylbenzimidazole <=> N1-(5-Phospho-alpha-D-ribosyl)-5,6-dimethylbenzimidazole. Nicotinate D-ribonucleotide + Dimethylbenzimidazole <=> Nicotinate + N1-(5-Phospho-alpha-D-ribosyl)-5,6-dimethylbenzimidazole + H+ (R04148, EC 2.4.2.21). Catalysed by nicotinate-nucleotide--dimethylbenzimidazole phosphoribosyltransferase: cobT (DAETH_00560).
7. N1-(5-Phospho-alpha-D-ribosyl)-5,6-dimethylbenzimidazole <=> alpha-Ribazole. N1-(5-Phospho-alpha-D-ribosyl)-5,6-dimethylbenzimidazole + H2O <=> alpha-Ribazole + Orthophosphate (R04594, EC 3.1.3.73). Catalysed by alpha-ribazole phosphatase: DAETH_05420.
8. Adenosine-GDP-cobinamide + alpha-Ribazole <=> Cobamide coenzyme. Cobamide coenzyme + GMP <=> Adenosine-GDP-cobinamide + alpha-Ribazole (R05223, EC 2.7.8.26). Catalysed by adenosylcobinamide-GDP ribazoletransferase: cobS (DAETH_00430).

## C5 isoprenoid biosynthesis, non-mevalonate pathway (module M00096, complete in this genome)
1. D-Glyceraldehyde 3-phosphate + Pyruvate <=> 1-Deoxy-D-xylulose 5-phosphate. Pyruvate + D-Glyceraldehyde 3-phosphate <=> 1-Deoxy-D-xylulose 5-phosphate + CO2 (R05636, EC 2.2.1.7). Catalysed by 1-deoxy-D-xylulose-5-phosphate synthase: dxs (DAETH_17600).
2. 1-Deoxy-D-xylulose 5-phosphate <=> 2-C-Methyl-D-erythritol 4-phosphate. 2-C-Methyl-D-erythritol 4-phosphate + NADP+ <=> 1-Deoxy-D-xylulose 5-phosphate + NADPH + H+ (R05688, EC 1.1.1.267). Catalysed by 1-deoxy-D-xylulose-5-phosphate reductoisomerase: dxr (DAETH_13420).
3. 2-C-Methyl-D-erythritol 4-phosphate <=> 4-(Cytidine 5'-diphospho)-2-C-methyl-D-erythritol. 2-C-Methyl-D-erythritol 4-phosphate + CTP <=> 4-(Cytidine 5'-diphospho)-2-C-methyl-D-erythritol + Diphosphate (R05633, EC 2.7.7.60). Catalysed by 2-C-methyl-D-erythritol 4-phosphate cytidylyltransferase: ispD (DAETH_26460).
4. 4-(Cytidine 5'-diphospho)-2-C-methyl-D-erythritol <=> 2-Phospho-4-(cytidine 5'-diphospho)-2-C-methyl-D-erythritol. 4-(Cytidine 5'-diphospho)-2-C-methyl-D-erythritol + ATP <=> 2-Phospho-4-(cytidine 5'-diphospho)-2-C-methyl-D-erythritol + ADP (R05634, EC 2.7.1.148). Catalysed by 4-diphosphocytidyl-2-C-methyl-D-erythritol kinase: ispE (DAETH_26470).
5. 2-Phospho-4-(cytidine 5'-diphospho)-2-C-methyl-D-erythritol <=> 2-C-Methyl-D-erythritol 2,4-cyclodiphosphate. 2-Phospho-4-(cytidine 5'-diphospho)-2-C-methyl-D-erythritol <=> 2-C-Methyl-D-erythritol 2,4-cyclodiphosphate + CMP (R05637, EC 4.6.1.12). Catalysed by 2-C-methyl-D-erythritol 2,4-cyclodiphosphate synthase: ispF (DAETH_31140).
6. 2-C-Methyl-D-erythritol 2,4-cyclodiphosphate <=> 1-Hydroxy-2-methyl-2-butenyl 4-diphosphate. 2-C-Methyl-D-erythritol 2,4-cyclodiphosphate + 2 Reduced ferredoxin <=> 1-Hydroxy-2-methyl-2-butenyl 4-diphosphate + H2O + 2 Oxidized ferredoxin (R08689, EC 1.17.7.1). Catalysed by (E)-4-hydroxy-3-methylbut-2-enyl-diphosphate synthase: ispG (DAETH_15080). Alternatively: 1-Hydroxy-2-methyl-2-butenyl 4-diphosphate + H2O + Oxidized flavodoxin <=> 2-C-Methyl-D-erythritol 2,4-cyclodiphosphate + Reduced flavodoxin (R10859, EC 1.17.7.3). Catalysed by (E)-4-hydroxy-3-methylbut-2-enyl-diphosphate synthase: ispG.
7. 1-Hydroxy-2-methyl-2-butenyl 4-diphosphate <=> Isopentenyl diphosphate. 1-Hydroxy-2-methyl-2-butenyl 4-diphosphate + 2 Reduced ferredoxin + 2 H+ <=> Isopentenyl diphosphate + 2 Oxidized ferredoxin + H2O (R05884, EC 1.17.7.4). Catalysed by 4-hydroxy-3-methylbut-2-en-1-yl diphosphate reductase: ispH (DAETH_13060).
8. Isopentenyl diphosphate <=> Dimethylallyl diphosphate (R01123, EC 5.3.3.2). Catalysed by isopentenyl-diphosphate Delta-isomerase: fni (DAETH_22120).

## Gluconeogenesis, oxaloacetate => fructose-6P (module M00003, complete in this genome)
1. Oxaloacetate <=> Phosphoenolpyruvate. ATP + Oxaloacetate <=> ADP + Phosphoenolpyruvate + CO2 (R00341, EC 4.1.1.49). Catalysed by phosphoenolpyruvate carboxykinase (ATP): pckA (DAETH_14120).
2. Phosphoenolpyruvate <=> 2-Phospho-D-glycerate. Reaction R00658 (eno), as in step 9 of module M00001.
3. 2-Phospho-D-glycerate <=> 3-Phospho-D-glycerate. Reaction R01518 (DAETH_29330, apgM), as in step 8 of module M00001.
4. 3-Phospho-D-glycerate <=> 3-Phospho-D-glyceroyl phosphate. Reaction R01512 (pgk), as in step 7 of module M00001.
5. 3-Phospho-D-glyceroyl phosphate <=> D-Glyceraldehyde 3-phosphate. Reaction R01061 (DAETH_15700), as in step 6 of module M00001.
6. D-Glyceraldehyde 3-phosphate <=> Glycerone phosphate. Reaction R01015 (tpiA), as in step 5 of module M00001.
7. Glycerone phosphate + D-Glyceraldehyde 3-phosphate <=> D-Fructose 1,6-bisphosphate. Reaction R01068 (DAETH_27580), as in step 4 of module M00001.
8. D-Fructose 1,6-bisphosphate <=> D-Fructose 6-phosphate. D-Fructose 1,6-bisphosphate + H2O <=> D-Fructose 6-phosphate + Orthophosphate (R00762, EC 3.1.3.11). Catalysed by fructose-1,6-bisphosphatase II: DAETH_03660.

## Shikimate pathway, phosphoenolpyruvate + erythrose-4P => chorismate (module M00022, complete in this genome)
1. Phosphoenolpyruvate + D-Erythrose 4-phosphate <=> 2-Dehydro-3-deoxy-D-arabino-heptonate 7-phosphate. Phosphoenolpyruvate + D-Erythrose 4-phosphate + H2O <=> 2-Dehydro-3-deoxy-D-arabino-heptonate 7-phosphate + Orthophosphate (R01826, EC 2.5.1.54). Catalysed by 3-deoxy-7-phosphoheptulonate synthase: DAETH_04330; 3-deoxy-7-phosphoheptulonate synthase / chorismate mutase: DAETH_20750.
